model_spneumoniaeR6 (BioSystemsUM/biomeneco), a genome-scale metabolic model of an organism or community that the file does not name: subsystems with one or two reactions

Vitamin B6 metabolism
- Pyridoxal + ATP => ADP + Pyridoxal phosphate in the inlasmic. ATP+Pyridoxal=>ADP+Pyridoxalphosphate (EC 2.7.1.35), encoded by pdxK [spr1450].
- D-Ribulose 5-phosphate + D-Glyceraldehyde 3-phosphate + L-Glutamine => 3 H2O + Orthophosphate + Pyridoxal phosphate + L-Glutamate in the inlasmic. D-Glyceraldehyde3-phosphate+D-Ribulose5-phosphate+L-Glutamine=>Pyridoxalphosphate+L-Glutamate+Orthophosphate+3H2O, encoded by spr1321 and spr1322.

Non enzymatic
- L-Glutamate 5-semialdehyde <=> H2O + (S)-1-Pyrroline-5-carboxylate in the inlasmic. L-Glutamate5-semialdehyde<=>(S)-1-Pyrroline-5-carboxylate+H2O, no gene assigned.

beta-Alanine metabolism
- S-Adenosylmethioninamine + Spermidine <=> H+ + 5'-Methylthioadenosine + Spermine in the inlasmic. S-Adenosylmethioninamine+Spermidine<=>5'-Methylthioadenosine+Spermine+H+ (EC 2.5.1.16, 2.5.1.22), encoded by speE [spr0819] or spr0407.